Leaf371 (apachecolab/GEM-Generation-Pipeline): Exchange/demand reaction
Organism: an organism or community that the file does not name
313 reactions.

Boundary reactions, extracellular space, both ways: 2',3'-Cyclic AMP; 2',3'-Cyclic CMP; 2',3'-Cyclic GMP; 2',3'-Cyclic UMP; 2,5-diketo-D-gluconate; N 2 methyl 3 5 dinitrophenyl 4 methyl 3 5 dinitroaniline; 2-Phosphoglycolate; 3,4-Dihydroxy-trans-cinnamate; N N bis 3 5 dinitrotolyl amine; 3 AMP; 3 CMP; 3-Methylbutanoic acid; 3 UMP; 4-Aminobutanoate; 4-Amino-5-hydroxymethyl-2-methylpyrimidine; 4-Hydroxybenzaldehyde; 4-Hydroxybenzoate; 4 Hydroxyphenylacetic acid C8H8O3; Cis 4 Hydroxy D proline; 4 Oxopentanoate; 5-Aminopentanoate; 5-Dehydro-D-gluconate; 5-Methylthio-5-deoxy-D-ribulose 1-phosphate; 6 acetylthiohexanoic acid; L-alanine-D-glutamate-meso-2,6-diaminoheptanedioate-D-alanine; L-alanine-L-glutamate; Alpha L Arabinan; L-Cysteate; 3 Hydroxy 4Z decenic acid; 3 Hydroxy 6acetylthiohexanoic acid; 3 hydroxyheptanoic acid; 3 hydroxynonanoic acid; 3 Hydroxyphenylbutanoic acid; 3 Hydroxy 10 phenyldecanoic acid; 3 Hydroxy 7 phenylheptanoic acid; 3 Hydroxy 9 phenylnonanoic acid; 3 Hydroxy 8 phenyloctanoic acid; Acetate; Acetoacetate; Acetaldehyde; N-Acetyl-D-glucosamine; N-Acetyl-D-mannosamine; N-Acetylneuraminate; Cis-Aconitate; R Acetoin; Acetamide; Adenosine; Agmatine; Ala L asp L; Ala L glu L; L-Alanine; D-Alanyl-D-alanine; L alaninylhistidine; L alaninylleucine; L alaninylthreonine; L alaninyltryptophan; Ampicillin; L-Arabinose; Arbutin 6-phosphate; Arbutin; L-Arginine; L-Ascorbate; L-Asparagine; Arsenite; Arsenate; L-Aspartate; Biotin; Butyrate (n-C4:0); Butanesulfonate; Butanesulfonate; Benzoate; Benzyl alcohol; Calcium; L-Carnosine; Cadmium; Cellobiose; Cys Gly; Choline; Choline sulfate; Chsterol c; N,N'-diacetylchitobiose; Trans-Cinnamate; Citrate; Chloride; Chloramphenicol; Carboxymycobactin T (R=8 carbon, final carbon is carboxyl group); CO_2; Carbon monoxide; Cobalt; Coniferol; Creatine cytosol; L-Carnitine; Copper; Cu+; Hydrogen cyanide; L-Cysteine; Cytidine; 2,3-dihydroxybenzoate; Decanoate (n-C10:0); Dextrin; N,N-Dimethylglycine; Dimethyl sulfone; Doxorubicin; Deoxyribose; 1-deoxy-D-xylulose; Enterochelin; Ethanesulfonate; Ethanesulfonate; Ethanol; Formaldehyde; Iron(III) chelated carboxymycobactin T (R=8 carbon, final carbon is carboxyl group); Iron (II); Iron (III); Fe(III)dicitrate; 2-3-dihydroxybenzoylserine trimer-Fe-III; Ferric 2,3-dihydroxybenzoylserine; Ferrypyoverdine P putida KT2440 specific; Fe-enterobactin; Folate; Formate; D-Fructose; L-fuculose; Fumarate; Fusidic acid; Sn-Glycero-3-phosphocholine; Glycerophosphoglycerol; Sn-Glycero-3-phospho-1-inositol; Glycerophosphoserine; Beta D-Galactose; D-Galactose; D-Galactonate; L-Galactonate; Galactomannan(n=4 repeat units mannose, alpha-1,4 man); Galactomannan(n=6 repeat units mannose, alpha-1,4 man); Galactitol; D-Galacturonate; D-Glucosamine; D-Glucose; Alpha D-glucose; Glucomannan (n=4 repeat units, glc beta-1,4 man); Glucomannan (n=6 repeat units, glc beta-1,4 man); D Gluconate; D-Gluconate; D-Glucuronate; L-Glutamine; L-Glutamate; Beta-1,3/1,4-glucan (Barley, n=4, Glc beta1->3,4 Glc); Beta-1,3/1,4-glucan (Barley, n=6, Glc beta1->3,4 Glc); Gly asn L; Gly asp L.
Boundary reactions, extracellular space, both ways: Glycine; Gly glu L; Gly pro L C7H12N2O3; Glycine betaine; Glycerol 2-phosphate; Glycerol 3-phosphate; L glycinylglutamine; L glycinylglutamate; Glycylglycine; L Glycinylmethionine; Glycylphenylalanine; L glycinylserine; Reduced glutathione; Guanine; Hydrogen; Hydrogen peroxide; H_2O; Hydrogen sulfide; H+; Bicarbonate; Hexanesulfonate; Mercury charged 2; 3-[(3aS,4S,5R,7aS)-5-hydroxy-7a-methyl-1-oxo-octahydro-1H-indene-4-carboxylate; L-Histidine; L histidinylglycine; L histidinylhistidine; L-Homoserine; Heptanoate; Hexanoate (n-C6:0); Hypoxanthine; Isobutyrate; Isocitrate; Indole 3 acetaldehyde; L-Idonate; L-Isoleucine; Indole 3 acetate; Indole; Myo-Inositol; Isethionic acid; Iron bound extracellular staphyloferrin B; Isethionate; Potassium; D-Lactate; L-Lactate; Lactose; L-Leucine; Leucylleucine; Laminaribiose; D-Lysine; L-Lysine; M-Xylene; D-Malate; L-Malate; Maltose; Maltoheptaose; Maltohexaose; Maltotriose; Maltotetraose; D-Mannose; Mannotetraose; Melibiose; Methanol; Met L ala L C8H16N2O3S; D-Methionine; L-Methionine; L methionine R oxide; L Methionine S oxide; Magnesium; Manganese; D-Mannitol 1-phosphate; D-Mannitol; Molybdate; Methanesulfonate; Sodium; Ammonium; Nickel; Nitrite; Nitrate; Nitric oxide; Nonanoate; Novobiocin; O_2; Oxaloacetate; Octanoate (n-C8:0); Ornithine; Oxalate; P-methyltoluene; Pentanesulfonate; L-Phenylalanine; 10 Phenyldecanoic acid; 7 Phenylheptanoic acid; 6 Phenylhexanoic acid; Protoheme; 9 Phenylnonanoic acid; 8 Phenyloctanoic acid; 5 phenylvaleric acid; Phosphate; Propionate (n-C3:0); Diphosphate; 1-Propanol; L-Proline; L-Prolinylglycine; Proline-histidine-glutamine tripeptide; Pentanoate; Putrescine; Pyridoxine; Pyoverdine P putida specific; Pyruvate; Quinate; Alpha-D-Ribose 5-phosphate; Raffinose; Ribitol; D-Ribose; Riboflavin; L-Rhamnose; Salmochelin-S4; Salmochelin-S4-Fe-III; D-Sorbitol; Selenate; L-Serine; Serine-glutamine-glycine tripeptide; Siroheme; Shikimate; Selenite; Sulfite; Sulfate; Spermidine; Staphyloferrin A; Staphyloferrin B; Sucrose; Sulfoacetate; Sulfoacetate; L-tartrate; Taurine; Thiocyanate; Thiamin; L-Threonine; Thymine; 2 4 6 Trinitrotoluene; Toluene; Trehalose; L-Tryptophan; Thiosulfate; Tetracycline; L-Tyrosine; Undecaprenyl phosphate; UDPglucose; Uracil; Urea; Uridine.
Boundary reactions, extracellular space, both ways: L-Valine; Vanillin; Vanillate; Xylotriose; D-Xylose; Xylan; Xylobiose; L-Xylulose; Zinc; Succinate.
Boundary reactions, cytosol, leaves the system: 2-Octaprenyl-6-hydroxyphenol; Heme O C49H56FeN4O5; Siroheme.